Pathway: Caprolactam degradation - Bordetella bronchiseptica RB50
KEGG pathway bbr00930
Organism: Bordetella bronchiseptica RB50 (Prokaryotes > Bacteria > Betaproteobacteria > Bordetella)
Derived from the reference map by orthology, which does not show that the pathway is active here.
Class: Metabolism > Xenobiotics biodegradation and metabolism

Reactions
* epsilon-Caprolactone => 6-Hydroxyhexanoic acid. epsilon-Caprolactone + H2O <=> 6-Hydroxyhexanoic acid (R03751, EC 3.1.1.17). Catalysed by gluconolactonase: BB0722, BB1048.
* Adipyl-CoA => 5-Carboxy-2-pentenoyl-CoA. Adipyl-CoA + FAD <=> 5-Carboxy-2-pentenoyl-CoA + FADH2 (R06943, EC 1.3.99.-). Catalysed by acyl-CoA dehydrogenase: BB0611, BB4585.
* 5-Carboxy-2-pentenoyl-CoA => (3S)-3-Hydroxyadipyl-CoA. 5-Carboxy-2-pentenoyl-CoA + H2O <=> (3S)-3-Hydroxyadipyl-CoA (R06942, EC 4.2.1.17). Catalysed by enoyl-CoA hydratase: BB4614; 3-hydroxyacyl-CoA dehydrogenase / enoyl-CoA hydratase / 3-hydroxybutyryl-CoA epimerase: BB1794.
* (3S)-3-Hydroxyadipyl-CoA => 3-Oxoadipyl-CoA. (3S)-3-Hydroxyadipyl-CoA + NAD+ <=> 3-Oxoadipyl-CoA + NADH + H+ (R06941, EC 1.1.1.35). Catalysed by 3-hydroxyacyl-CoA dehydrogenase / enoyl-CoA hydratase / 3-hydroxybutyryl-CoA epimerase: BB1794.
